Tyrosine metabolism in Alistipes putredinis DSM 17216
Subsystem of 445970.5 (emmamglass/ProbioticsAndWomensHealth), a genome-scale metabolic model of Alistipes putredinis DSM 17216. It holds 5 reactions and 4 genes.
The model file names no subsystems; reactions are grouped by the subsystem or pathway that their identifiers have in BiGG, VMH, KEGG or MetaCyc, so a group may be only a fragment of its pathway.
The model names genes by KEGG entries, such as ald:GFH31_00760. These are probably homologs, not this organism's own genes.

reaction | equation | compartment | EC | gene rule | PMID
L-Tyrosine Phenol-Lyase (Deaminating; Pyruvate-Forming) | H2O + L-Tyrosine -> Phenol + NH3 + Pyruvate | cytosol | 4.1.99.2 | ald:GFH31_00760 | -
3-Hydroxyphenylacetate,NADH:oxygen oxidoreductase (3-hydroxylating) | 3-Hydroxyphenylacetate + NADH + O2 + H+ -> Homoprotocatechuate + H2O + NAD | cytosol | 1.14.13.3, 1.14.14.9 | psil:PMA3_18105 | -
4-hydroxyphenylacetate,NADH:oxygen oxidoreductase (3-hydroxylating) | 4-Hydroxyphenylacetate + NADH + O2 + H+ -> Homoprotocatechuate + H2O + NAD | cytosol | 1.14.13.3, 1.14.14.9 | psil:PMA3_18105 | -
3,4-Dihydroxyphenylglycolaldehyde Reductase | 3,4-Dihydroxymandelaldehyde + NADH + H+ <-> 3,4-Dihydroxyphenylethyleneglycol + NAD | cytosol | 1.1.1.1 | mmp:MMP0802 | -
3-Fumarylpyruvate Fumarylhydrolase | 3-Fumarylpyruvate + H2O -> Pyruvate + H+ + Fumarate | cytosol | 3.7.1.-, 3.7.1.20, 3.7.1.5 | bfs:BF9343_3680 | -

Genes: ald:GFH31_00760, psil:PMA3_18105, mmp:MMP0802, bfs:BF9343_3680